2,4,5-trichlorophenoxyacetate degradation in an organism or community that the file does not name
Subsystem of GCA_042849935.1 (dienerlab/2026_strain_course), a genome-scale metabolic model of an organism or community that the file does not name. It holds 3 reactions and 2 genes.

- H+ + NADH + Maleylacetate => NAD + 3-Oxoadipate in the cytosol. 3-oxoadipate:NAD+ oxidoreductase (EC 1.3.1.32), encoded by BAABZL010000001_1_3735 or BAABZL010000001_1_5798. KEGG R02988; MetaNetX MNXR107871.
- H+ + NADPH + Maleylacetate => NADP + 3-Oxoadipate in the cytosol. 3-oxoadipate:NADP+ oxidoreductase (EC 1.3.1.32), encoded by BAABZL010000001_1_3735 or BAABZL010000001_1_5798. KEGG R02989; MetaNetX MNXR107872.
- H+ + NADH + 5-Methylmaleylacetate => NAD + 2-Methyl-3-oxoadipate in the cytosol. maleylacetate reductase (EC 1.3.1.32), encoded by BAABZL010000001_1_3735 or BAABZL010000001_1_5798.